One subsystem of Pseudomonas_aeruginosa_X9820_SEED_model (liaochen1988/Source_code_for_Pseudomonas_Metabolomics_Paper), a genome-scale metabolic model of Pseudomonas aeruginosa: 9 reactions and 21 genes.
The model file names no subsystems; reactions are grouped by the subsystem or pathway that their identifiers have in BiGG, VMH, KEGG or MetaCyc, so a group may be only a fragment of its pathway.

- H2O + H+ + 2-Phenylacetamide ⇌ NH3 + PACT in the cytosol_0. 2-phenylacetamide amidohydrolase (EC 3.5.1.4), encoded by fig|287.6627.peg.1389 or fig|287.6627.peg.1182 or fig|287.6627.peg.1612.
- H2O + NAD + alpha-Tolualdehyde ⇌ NADH + H+ + PACT in the cytosol_0. Phenylacetaldehyde:NAD+ oxidoreductase (EC 1.2.1.39, 1.2.1.5), encoded by fig|287.6627.peg.898.
- NAD + CoA + Acetaldehyde ⇌ NADH + Acetyl-CoA + H+ in the cytosol_0. acetaldehyde:NAD+ oxidoreductase (CoA-acetylating) (EC 1.2.1.10), encoded by fig|287.6627.peg.3248.
- O2 + L-Phenylalanine + Tetrahydrobiopterin → H2O + L-Tyrosine + Dihydrobiopterin in the cytosol_0. L Phenylalanine tetrahydrobiopterin oxygen oxidoreductase 4 hydroxylating (EC 1.14.16.1), encoded by fig|287.6627.peg.4441.
- L-Phenylalanine + H+ → CO2 + Phenethylamine in the cytosol_0. L phenylalanine carboxy lyase phenylethylamine forming (EC 4.1.1.28, 4.1.1.53), encoded by fig|287.6627.peg.1300.
- NAD + 4 H+ + (3S)-3-Hydroxyadipyl-CoA ⇌ NADH + 3-Oxoadipyl-CoA in the cytosol_0. (S)-3-hydroxyacyl-CoA:NAD+ oxidoreductase (EC 1.1.1.157, 1.1.1.35), encoded by (unknown gene and (fig|287.6627.peg.3635 or fig|287.6627.peg.5610 or fig|287.6627.peg.2557 or fig|287.6627.peg.1985 or fig|287.6627.peg.3522)) or (fig|287.6627.peg.1985 or fig|287.6627.peg.2557 or fig|287.6627.peg.3522 or fig|287.6627.peg.3635 or fig|287.6627.peg.5610).
- L-Phenylalanine ⇌ NH3 + (E)-Cinnamate in the cytosol_0. L phenylalanine ammonia lyase trans cinnamate forming (EC 4.3.1.24, 4.3.1.25, 4.3.1.5), encoded by fig|287.6627.peg.5511 or fig|287.6627.peg.5516.
- 2-Oxoglutarate + L-Phenylalanine ⇌ L-Glutamate + Phenylpyruvate in the cytosol_0. L-Phenylalanine:2-oxoglutarate aminotransferase (EC 2.6.1.1, 2.6.1.5, 2.6.1.57), encoded by fig|287.6627.peg.1854 or (fig|287.6627.peg.4817 and fig|287.6627.peg.1831) or fig|287.6627.peg.2581 or (fig|287.6627.peg.1854 or fig|287.6627.peg.4443).
- O2 + Phenylpyruvate → CO2 + 2-Hydroxyphenylacetate in the cytosol_0. Phenylpyruvate:oxygen oxidoreductase (hydroxylating,decarboxylating) (EC 1.13.11.27), encoded by (fig|287.6627.peg.4448 or fig|287.6627.peg.249) or (fig|287.6627.peg.4448 or fig|287.6627.peg.249).

Subsystem: Phenylalanine metabolism